A KEGG organism pathway
Organism: Corynebacterium glutamicum R (Prokaryotes > Bacteria > Actinomycetota > Corynebacterium)
The steps and any description are KEGG's general ones. This genome's genes are matched to them by orthology.

## Reaction sequence 1
1. D-Fructose 6-phosphate => D-Glucosamine 6-phosphate. L-Glutamine + D-Fructose 6-phosphate <=> L-Glutamate + D-Glucosamine 6-phosphate (R00768, EC 2.6.1.16). Catalysed by glutamine---fructose-6-phosphate transaminase (isomerizing): cgR_2143.
2. D-Glucosamine 6-phosphate <=> alpha-D-Glucosamine 1-phosphate. alpha-D-Glucosamine 1-phosphate <=> D-Glucosamine 6-phosphate (R02060, EC 5.4.2.10). Catalysed by phosphoglucosamine mutase: cgR_0701.
3. alpha-D-Glucosamine 1-phosphate => N-Acetyl-alpha-D-glucosamine 1-phosphate. Acetyl-CoA + alpha-D-Glucosamine 1-phosphate <=> CoA + N-Acetyl-alpha-D-glucosamine 1-phosphate (R05332, EC 2.3.1.157). Catalysed by bifunctional UDP-N-acetylglucosamine pyrophosphorylase / glucosamine-1-phosphate N-acetyltransferase: cgR_1044.
4. N-Acetyl-alpha-D-glucosamine 1-phosphate => UDP-N-acetyl-alpha-D-glucosamine. UTP + N-Acetyl-alpha-D-glucosamine 1-phosphate <=> Diphosphate + UDP-N-acetyl-alpha-D-glucosamine (R00416, EC 2.7.7.23). Catalysed by bifunctional UDP-N-acetylglucosamine pyrophosphorylase / glucosamine-1-phosphate N-acetyltransferase: cgR_1044.
5. UDP-N-acetyl-alpha-D-glucosamine => UDP-N-acetyl-3-(1-carboxyvinyl)-D-glucosamine. Phosphoenolpyruvate + UDP-N-acetyl-alpha-D-glucosamine <=> UDP-N-acetyl-3-(1-carboxyvinyl)-D-glucosamine + Orthophosphate (R00660, EC 2.5.1.7). Catalysed by UDP-N-acetylglucosamine 1-carboxyvinyltransferase: cgR_2462.
6. UDP-N-acetyl-3-(1-carboxyvinyl)-D-glucosamine => UDP-N-acetylmuramate. UDP-N-acetylmuramate + NAD+ <=> UDP-N-acetyl-3-(1-carboxyvinyl)-D-glucosamine + NADH + H+ (R03191, EC 1.3.1.98). Catalysed by UDP-N-acetylmuramate dehydrogenase: cgR_0470. Alternatively: UDP-N-acetylmuramate + NADP+ <=> UDP-N-acetyl-3-(1-carboxyvinyl)-D-glucosamine + NADPH + H+ (R03192, EC 1.3.1.98). Catalysed by UDP-N-acetylmuramate dehydrogenase: cgR_0470.

## Reaction sequence 2
1. alpha-D-Glucose => alpha-D-Glucose 6-phosphate. ATP + alpha-D-Glucose <=> ADP + alpha-D-Glucose 6-phosphate (R01786, EC 2.7.1.2). Catalysed by glucokinase: cgR_2552, cgR_2067. Alternatively: Polyphosphate + alpha-D-Glucose <=> Polyphosphate + alpha-D-Glucose 6-phosphate (R02189, EC 2.7.1.63). Catalysed by polyphosphate glucokinase: cgR_1739.
2. alpha-D-Glucose 6-phosphate <=> D-Glucose 1-phosphate. D-Glucose 1-phosphate <=> alpha-D-Glucose 6-phosphate (R00959, EC 5.4.2.2). Catalysed by phosphoglucomutase: cgR_2446.
3. D-Glucose 1-phosphate <=> UDP-glucose. UTP + D-Glucose 1-phosphate <=> Diphosphate + UDP-glucose (R00289, EC 2.7.7.9). Catalysed by UTP--glucose-1-phosphate uridylyltransferase: cgR_0440, cgR_0995.

## Reaction sequence 3
1. D-Fructose 6-phosphate <=> D-Mannose 6-phosphate. D-Mannose 6-phosphate <=> D-Fructose 6-phosphate (R00772, EC 5.3.1.8). Catalysed by mannose-6-phosphate isomerase: cgR_0857.
2. D-Mannose 6-phosphate <=> D-Mannose 1-phosphate (R01818, EC 5.4.2.8). Catalysed by phosphomannomutase: cgR_0806, cgR_0855.
3. D-Mannose 1-phosphate <=> GDP-mannose. GTP + D-Mannose 1-phosphate <=> Diphosphate + GDP-mannose (R00885, EC 2.7.7.13). Catalysed by mannose-1-phosphate guanylyltransferase: cgR_0851; mannose-1-phosphate guanylyltransferase: cgR_2694.

## Reaction sequence 4
1. UDP-glucose <=> UDP-alpha-D-galactose (R00291, EC 5.1.3.2). Catalysed by UDP-glucose 4-epimerase: cgR_0676, cgR_1751, cgR_0407.
2. UDP-alpha-D-galactose <=> UDP-alpha-D-galactofuranose (R00505, EC 5.4.99.9). Catalysed by UDP-galactopyranose mutase: cgR_2776.

## Reaction sequence 5 (genes listed for only part of it)
1. UDP-glucose => UDP-glucuronate. UDP-glucose + H2O + 2 NAD+ <=> UDP-glucuronate + 2 NADH + 2 H+ (R00286, EC 1.1.1.22). Catalysed by UDPglucose 6-dehydrogenase: cgR_0673, cgR_2736.
2. UDP-glucuronate => UDP-D-xylose. UDP-glucuronate <=> UDP-D-xylose + CO2 (R01384, EC 4.1.1.35). Catalysed by UDP-glucuronate decarboxylase: cgR_0678.
3. UDP-D-xylose <=> UDP-L-arabinose. Reaction R01473. No gene is listed for this step.

## Further reactions
- N-Acetylmuramic acid 6-phosphate => N-Acetylmuramate. N-Acetylmuramic acid 6-phosphate + H2O <=> N-Acetylmuramate + Orthophosphate (R11785, EC 3.1.3.105). Catalysed by N-acetyl-D-muramate 6-phosphate phosphatase: cgR_0256.
- alpha-D-Galactose => alpha-D-Galactose 1-phosphate. ATP + alpha-D-Galactose <=> ADP + alpha-D-Galactose 1-phosphate (R01092, EC 2.7.1.6). Catalysed by galactokinase: cgR_2110.
- D-Glucosamine 6-phosphate => D-Fructose 6-phosphate. D-Glucosamine 6-phosphate + H2O <=> D-Fructose 6-phosphate + Ammonia (R00765, EC 3.5.99.6). Catalysed by glucosamine-6-phosphate deaminase: cgR_2549.
- UDP-N-acetyl-alpha-D-glucosamine <=> UDP-N-acetyl-D-mannosamine (R00420, EC 5.1.3.14). Catalysed by UDP-N-acetylglucosamine 2-epimerase (non-hydrolysing): cgR_0434.
- N-Acetyl-D-mannosamine 6-phosphate <=> N-Acetyl-D-glucosamine 6-phosphate. N-Acetyl-D-glucosamine 6-phosphate <=> N-Acetyl-D-mannosamine 6-phosphate (R02087, EC 5.1.3.9). Catalysed by N-acylglucosamine-6-phosphate 2-epimerase: cgR_2553.
- N-Acetyl-D-glucosamine 6-phosphate => D-Glucosamine 6-phosphate. N-Acetyl-D-glucosamine 6-phosphate + H2O <=> D-Glucosamine 6-phosphate + Acetate (R02059, EC 3.5.1.25). Catalysed by N-acetylglucosamine-6-phosphate deacetylase: cgR_2550.
- Chitobiose => N-Acetyl-D-glucosamine. Chitobiose + H2O <=> 2 N-Acetyl-D-glucosamine (R00022, EC 3.2.1.52). Catalysed by beta-N-acetylhexosaminidase: cgR_2740.
- alpha-D-Glucose 6-phosphate <=> beta-D-Fructose 6-phosphate (R02740, EC 5.3.1.9). Catalysed by glucose-6-phosphate isomerase: cgR_0966.
- alpha-D-Glucose 6-phosphate <=> D-Fructose 6-phosphate (R13199, EC 5.3.1.9). Catalysed by glucose-6-phosphate isomerase: cgR_0966.
- D-Glucose 1-phosphate <=> ADP-glucose. ATP + D-Glucose 1-phosphate <=> Diphosphate + ADP-glucose (R00948, EC 2.7.7.27). Catalysed by glucose-1-phosphate adenylyltransferase: cgR_1202.
- UDP-L-arabinose <=> UDP-L-arabinofuranose (R09009, EC 5.4.99.9). Catalysed by UDP-galactopyranose mutase: cgR_2776.

## Other genes on the map
- cgR_0437: hypothetical protein [K02472; EC 1.1.1.336]
- cgR_2455: hypothetical protein [K13020; EC 1.1.1.335]
- cgR_2540: hypothetical protein [K13020; EC 1.1.1.335]

This pathway is Amino sugar and nucleotide sugar metabolism - Corynebacterium glutamicum R.
KEGG pathway cgt00520
Class: Metabolism > Glycan biosynthesis and metabolism

## Modules complete in this genome
- UDP-Glc biosynthesis, Glc => UDP-Glc (M00549)
- UDP-GlcNAc biosynthesis, prokaryotes, Fru-6P => UDP-GlcNAc (M00909)
- UDP-MurNAc biosynthesis, Fru-6P => UDP-MurNAc (M00995)
- UDP-Galf biosynthesis, UDP-Glc => UDP-Galf (M01004)
- GDP-Man biosynthesis, Fru-6P => GDP-Man (M01000)
